Fatty acid biosynthesis in Staphylococcus epidermidis VCU071
Subsystem of AGORA2 Staphylococcus epidermidis VCU071, a genome-scale metabolic model of Staphylococcus epidermidis VCU071, version 2.01. It holds 3 reactions and 3 genes.

1. 3-Hydroxy-OPC4-CoA :NAD+ Oxidoreductase
   3-Hydroxy-OPC4-CoA + NAD+ ⇌ 3-Oxo-OPC4-CoA + H+ + NADH  (cytosol)
   Genes: SEVCU071_RS02730 or SEVCU071_RS09505 or WP_002474470.1

2. 3-Hydroxy-OPC6-CoA:NAD+ Oxidoreductase
   3-Hydroxy-OPC6-CoA + NAD+ ⇌ 3-Oxo-OPC6-CoA + H+ + NADH  (cytosol)
   Genes: SEVCU071_RS02730 or SEVCU071_RS09505 or WP_002474470.1

3. 3-Hydroxy-OPC8-CoA:NAD+ Oxidoreductase
   3-Hydroxy-OPC8-CoA + NAD+ ⇌ 3-Oxo-OPC8-CoA + H+ + NADH  (cytosol)
   Genes: WP_002474470.1 or SEVCU071_RS09505 or SEVCU071_RS02730

Genes: SEVCU071_RS02730, SEVCU071_RS09505, WP_002474470.1